Biosynthesis of secondary metabolites - Pseudomonas viridiflava (part 3 of 3)
KEGG pathway pvd01110
Organism: Pseudomonas viridiflava (Prokaryotes > Bacteria > other Gammaproteobacteria > Pseudomonas)
Genes are placed on KEGG's reference pathway by orthology. The organism may not use every step.
Only part of this genome's gene assignments is listed here.

[Further reactions]
- ADP <=> ATP. ATP + NDP <=> ADP + Nucleoside triphosphate (R00331, EC 2.7.4.6). Catalysed by nucleoside-diphosphate kinase: ndk (CFBP1590__4152).
- L-Glutamate 5-semialdehyde <=> L-Glutamyl 5-phosphate. L-Glutamate 5-semialdehyde + Orthophosphate + NADP+ <=> L-Glutamyl 5-phosphate + NADPH + H+ (R03313, EC 1.2.1.41). Catalysed by glutamate-5-semialdehyde dehydrogenase: proA (CFBP1590_0836).
- N-Acetyl-L-glutamate 5-semialdehyde <=> N-Acetyl-L-glutamate 5-phosphate. N-Acetyl-L-glutamate 5-semialdehyde + Orthophosphate + NADP+ <=> N-Acetyl-L-glutamate 5-phosphate + NADPH + H+ (R03443, EC 1.2.1.38). Catalysed by N-acetyl-gamma-glutamyl-phosphate reductase: argC (CFBP1590_0714).
- L-Ornithine <=> Putrescine. L-Ornithine <=> Putrescine + CO2 (R00670, EC 4.1.1.17). Catalysed by ornithine decarboxylase: CFBP1590__4650.
- S-Adenosylmethioninamine + Putrescine <=> Spermidine. S-Adenosylmethioninamine + Putrescine <=> 5'-Methylthioadenosine + Spermidine (R01920, EC 2.5.1.16). Catalysed by spermidine synthase: speE (CFBP1590__1929).
- sn-Glycerol 3-phosphate <=> Glycerone phosphate. sn-Glycerol 3-phosphate + NAD+ <=> Glycerone phosphate + NADH + H+ (R00842, EC 1.1.1.94). Catalysed by glycerol-3-phosphate dehydrogenase (NAD(P)+): gpsA (CFBP1590__2070).
- sn-Glycerol 3-phosphate <=> Glycerone phosphate. sn-Glycerol 3-phosphate + NADP+ <=> Glycerone phosphate + NADPH + H+ (R00844, EC 1.1.1.94). Catalysed by glycerol-3-phosphate dehydrogenase (NAD(P)+): gpsA.
- sn-Glycerol 3-phosphate <=> Glycerone phosphate. sn-Glycerol 3-phosphate + FAD <=> Glycerone phosphate + FADH2 (R00848, EC 1.1.5.3). Catalysed by glycerol-3-phosphate dehydrogenase: glpD (CFBP1590__1387).
- sn-Glycerol 3-phosphate <=> 1-Acyl-sn-glycerol 3-phosphate. sn-Glycerol 3-phosphate + Acyl-CoA <=> 1-Acyl-sn-glycerol 3-phosphate + CoA (R00851, EC 2.3.1.15). Catalysed by glycerol-3-phosphate O-acyltransferase: plsB (CFBP1590__4060).
- sn-Glycerol 3-phosphate <=> 1-Acyl-sn-glycerol 3-phosphate. Acyl phosphate + sn-Glycerol 3-phosphate <=> 1-Acyl-sn-glycerol 3-phosphate + Orthophosphate (R12241, EC 2.3.1.275). Catalysed by acyl phosphate:glycerol-3-phosphate acyltransferase: plsY (CFBP1590_0649).
- D-Ribulose 5-phosphate <=> D-Xylulose 5-phosphate (R01529, EC 5.1.3.1). Catalysed by ribulose-phosphate 3-epimerase: rpe (CFBP1590_0673).
- 2-Polyprenyl-6-methoxyphenol <=> 2-Polyprenyl-6-methoxy-1,4-benzoquinone. 2-Polyprenyl-6-methoxyphenol + Oxygen <=> 2-Polyprenyl-6-methoxy-1,4-benzoquinone + H2O (R08773, EC 1.14.13.-). Catalysed by 2-octaprenyl-6-methoxyphenol hydroxylase: CFBP1590_0309.
- 2-Polyprenyl-6-methoxy-1,4-benzoquinone <=> 2-Polyprenyl-3-methyl-6-methoxy-1,4-benzoquinone. 2-Polyprenyl-6-methoxy-1,4-benzoquinone + S-Adenosyl-L-methionine <=> 2-Polyprenyl-3-methyl-6-methoxy-1,4-benzoquinone + S-Adenosyl-L-homocysteine (R08774). Catalysed by demethylmenaquinone methyltransferase / 2-methoxy-6-polyprenyl-1,4-benzoquinol methylase: ubiE.
- 2-Polyprenyl-3-methyl-6-methoxy-1,4-benzoquinone <=> 2-Polyprenyl-3-methyl-5-hydroxy-6-methoxy-1,4-benzoquinone. 2-Polyprenyl-3-methyl-6-methoxy-1,4-benzoquinone + Reduced acceptor + Oxygen <=> 2-Polyprenyl-3-methyl-5-hydroxy-6-methoxy-1,4-benzoquinone + Acceptor + H2O (R08775, EC 1.14.13.-). Catalysed by 3-demethoxyubiquinol 3-hydroxylase: coq7.
- D-Fructose 1,6-bisphosphate <=> Glycerone phosphate + D-Glyceraldehyde 3-phosphate (R01068, EC 4.1.2.13). Catalysed by fructose-bisphosphate aldolase, class II: fba (CFBP1590_0512).
- D-Glyceraldehyde 3-phosphate <=> Glycerone phosphate (R01015, EC 5.3.1.1). Catalysed by triosephosphate isomerase (TIM): tpiA (CFBP1590__4501).
- D-Glyceraldehyde 3-phosphate <=> 3-Phospho-D-glyceroyl phosphate. D-Glyceraldehyde 3-phosphate + Orthophosphate + NAD+ <=> 3-Phospho-D-glyceroyl phosphate + NADH + H+ (R01061, EC 1.2.1.12). Catalysed by glyceraldehyde 3-phosphate dehydrogenase (phosphorylating): CFBP1590__1955, gap (CFBP1590__4237).
- D-Glyceraldehyde 3-phosphate + D-Fructose 6-phosphate <=> D-Erythrose 4-phosphate + D-Xylulose 5-phosphate. D-Fructose 6-phosphate + D-Glyceraldehyde 3-phosphate <=> D-Erythrose 4-phosphate + D-Xylulose 5-phosphate (R01067, EC 2.2.1.1). Catalysed by transketolase: tktA (CFBP1590_0506), CFBP1590__2734, CFBP1590__2735, CFBP1590__4182, CFBP1590__4183.
- D-Glyceraldehyde 3-phosphate + Sedoheptulose 7-phosphate <=> D-Xylulose 5-phosphate + D-Ribose 5-phosphate. Sedoheptulose 7-phosphate + D-Glyceraldehyde 3-phosphate <=> D-Ribose 5-phosphate + D-Xylulose 5-phosphate (R01641, EC 2.2.1.1). Catalysed by transketolase: tktA, CFBP1590__2734, CFBP1590__2735, CFBP1590__4182, CFBP1590__4183.
- D-Ribose 5-phosphate <=> 5-Phospho-alpha-D-ribose 1-diphosphate. ATP + D-Ribose 5-phosphate <=> AMP + 5-Phospho-alpha-D-ribose 1-diphosphate (R01049, EC 2.7.6.1). Catalysed by ribose-phosphate pyrophosphokinase: prs (CFBP1590__4413).
- D-Ribose 5-phosphate <=> D-Ribulose 5-phosphate (R01056, EC 5.3.1.6). Catalysed by ribose 5-phosphate isomerase A: rpiA (CFBP1590__5115); ribose 5-phosphate isomerase B: CFBP1590__2695.
- D-Glyceraldehyde 3-phosphate + Sedoheptulose 7-phosphate <=> D-Erythrose 4-phosphate + D-Fructose 6-phosphate. Sedoheptulose 7-phosphate + D-Glyceraldehyde 3-phosphate <=> D-Erythrose 4-phosphate + D-Fructose 6-phosphate (R08575, EC 2.2.1.2). Catalysed by transaldolase: tal (CFBP1590__1976).
- D-Fructose 6-phosphate <=> D-Fructose 1,6-bisphosphate. D-Fructose 1,6-bisphosphate + H2O <=> D-Fructose 6-phosphate + Orthophosphate (R00762, EC 3.1.3.11). Catalysed by fructose-1,6-bisphosphatase I: fbp (CFBP1590__4958).
- 2-Oxoadipate <=> Glutaryl-CoA. 2-Oxoadipate + CoA + NAD+ <=> Glutaryl-CoA + CO2 + NADH + H+ (R01933, EC 1.2.1.-). Catalysed by dihydrolipoyl dehydrogenase: lpdG; 2-oxoglutarate dehydrogenase E2 component (dihydrolipoamide succinyltransferase): sucB.
- Glutaryl-CoA <=> Crotonoyl-CoA. Glutaryl-CoA + Electron-transferring flavoprotein <=> Crotonoyl-CoA + Reduced electron-transferring flavoprotein + CO2 (R02488, EC 1.3.8.6). Catalysed by glutaryl-CoA dehydrogenase: gcdh (CFBP1590__5326).
- Indole <=> L-Tryptophan. L-Serine + Indole <=> L-Tryptophan + H2O (R00674, EC 4.2.1.20). Catalysed by tryptophan synthase alpha chain: trpA; tryptophan synthase beta chain: trpB.
- S-Adenosyl-L-methionine <=> S-Adenosylmethioninamine. S-Adenosyl-L-methionine + H+ <=> S-Adenosylmethioninamine + CO2 (R00178, EC 4.1.1.50). Catalysed by S-adenosylmethionine decarboxylase: speD (CFBP1590_0708).
- Shikimate <=> 3-Dehydroshikimate. Shikimate + PQQ <=> 3-Dehydroshikimate + PQQH2 (R02415, EC 1.1.5.8). Catalysed by quinate dehydrogenase (quinone): qumA (CFBP1590__3156).
- Urea <=> Urea-1-carboxylate. ATP + Urea + HCO3- <=> ADP + Orthophosphate + Urea-1-carboxylate (R00774, EC 6.3.4.6). Catalysed by urea/guanidine carboxylase: DUR1 (CFBP1590__1311), CFBP1590__2827.
- Urea-1-carboxylate <=> CO2. Urea-1-carboxylate + H2O <=> 2 CO2 + 2 Ammonia (R00005, EC 3.5.1.54). Catalysed by allophanate hydrolase: atzF (CFBP1590__1310), atzF (CFBP1590__4583).
- L-Arginine <=> Agmatine. L-Arginine <=> Agmatine + CO2 (R00566, EC 4.1.1.19). Catalysed by arginine decarboxylase: speA (CFBP1590_0889).
- Agmatine <=> N-Carbamoylputrescine. Agmatine + H2O <=> N-Carbamoylputrescine + Ammonia (R01416, EC 3.5.3.12). Catalysed by agmatine deiminase: aguA (CFBP1590__5235).
- Propanoyl-CoA <=> (S)-Methylmalonyl-CoA. ATP + Propanoyl-CoA + HCO3- <=> ADP + Orthophosphate + (S)-Methylmalonyl-CoA (R01859, EC 6.4.1.3). Catalysed by acetyl-CoA/propionyl-CoA/long-chain acyl-CoA carboxylase, biotin carboxylase, biotin carboxyl carrier protein: bccA.
- Prephenate <=> 3-(4-Hydroxyphenyl)pyruvate. Prephenate + NAD+ <=> 3-(4-Hydroxyphenyl)pyruvate + CO2 + NADH + H+ (R01728, EC 1.3.1.12). Catalysed by cyclohexadieny/prephenate dehydrogenase / 3-phosphoshikimate 1-carboxyvinyltransferase: CFBP1590__1622.
- Isocitrate <=> Oxalosuccinate. Isocitrate + NADP+ <=> Oxalosuccinate + NADPH + H+ (R01899, EC 1.1.1.42). Catalysed by isocitrate dehydrogenase: icd (CFBP1590__3283).
- Oxalosuccinate <=> 2-Oxoglutarate. Oxalosuccinate <=> 2-Oxoglutarate + CO2 (R00268, EC 1.1.1.42). Catalysed by isocitrate dehydrogenase: icd.
- (S)-Malate <=> Oxaloacetate. (S)-Malate + Quinone <=> Oxaloacetate + Hydroquinone (R00361, EC 1.1.5.4). Catalysed by malate dehydrogenase (quinone): mqo2 (CFBP1590__2515), mqo (CFBP1590__4381).
- (S)-Malate <=> Fumarate. (S)-Malate <=> Fumarate + H2O (R01082, EC 4.2.1.2). Catalysed by fumarate hydratase, class I: CFBP1590__1240; fumarate hydratase, class II: fumC1 (CFBP1590__1118), fumC (CFBP1590__1605).
- D-Glucose 1-phosphate <=> alpha-D-Glucose 6-phosphate (R00959, EC 5.4.2.2). Catalysed by phosphoglucomutase: celB (CFBP1590__2927); phosphomannomutase / phosphoglucomutase: algC.
- alpha-D-Glucose 6-phosphate <=> beta-D-Glucose 6-phosphate (R02739, EC 5.1.3.15, 5.3.1.9). Catalysed by glucose-6-phosphate 1-epimerase: CFBP1590__5360; glucose-6-phosphate isomerase: pgi (CFBP1590__4484).
- beta-D-Glucose 6-phosphate <=> D-Glucono-1,5-lactone 6-phosphate. beta-D-Glucose 6-phosphate + NADP+ <=> D-Glucono-1,5-lactone 6-phosphate + NADPH + H+ (R02736, EC 1.1.1.363, 1.1.1.49). Catalysed by glucose-6-phosphate 1-dehydrogenase: zwf (CFBP1590__3023), zwf (CFBP1590__4225).
- D-Glucono-1,5-lactone 6-phosphate <=> 6-Phospho-D-gluconate. D-Glucono-1,5-lactone 6-phosphate + H2O <=> 6-Phospho-D-gluconate (R02035, EC 3.1.1.31). Catalysed by 6-phosphogluconolactonase: pgl (CFBP1590__4224); 6-phosphogluconolactonase: CFBP1590__2628, CFBP1590__3753.
- 6-Phospho-D-gluconate <=> D-Ribulose 5-phosphate. 6-Phospho-D-gluconate + NADP+ <=> D-Ribulose 5-phosphate + CO2 + NADPH + H+ (R01528, EC 1.1.1.44). Catalysed by 6-phosphogluconate dehydrogenase: CFBP1590__3024.
- 6-Phospho-D-gluconate <=> D-Ribulose 5-phosphate. 6-Phospho-D-gluconate + NAD+ <=> D-Ribulose 5-phosphate + CO2 + NADH + H+ (R10221, EC 1.1.1.343). Catalysed by 6-phosphogluconate dehydrogenase: CFBP1590__3024.
- beta-D-Glucose 6-phosphate <=> D-Glucono-1,5-lactone 6-phosphate. beta-D-Glucose 6-phosphate + NAD+ <=> D-Glucono-1,5-lactone 6-phosphate + NADH + H+ (R10907, EC 1.1.1.363). Catalysed by glucose-6-phosphate 1-dehydrogenase: zwf.
- alpha-D-Glucose 6-phosphate <=> beta-D-Fructose 6-phosphate (R02740, EC 5.3.1.9). Catalysed by glucose-6-phosphate isomerase: pgi.
- alpha-D-Glucose 6-phosphate <=> D-Fructose 6-phosphate (R13199, EC 5.3.1.9). Catalysed by glucose-6-phosphate isomerase: pgi.
- D-Glucose 1-phosphate <=> D-Glucose 6-phosphate (R08639, EC 5.4.2.2). Catalysed by phosphoglucomutase: celB; phosphomannomutase / phosphoglucomutase: algC.
- D-Glucose 6-phosphate <=> D-Glucose. ATP + D-Glucose <=> ADP + D-Glucose 6-phosphate (R00299, EC 2.7.1.2). Catalysed by glucokinase: glk (CFBP1590__4235).
- D-Glucono-1,5-lactone <=> D-Gluconic acid. D-Glucono-1,5-lactone + H2O <=> D-Gluconic acid (R01519, EC 3.1.1.17). Catalysed by gluconolactonase: CFBP1590__2317.
- D-Gluconic acid <=> 6-Phospho-D-gluconate. ATP + D-Gluconic acid <=> ADP + 6-Phospho-D-gluconate (R01737, EC 2.7.1.12). Catalysed by gluconokinase: CFBP1590__3444.
- D-Glucose <=> D-Glucono-1,5-lactone. D-Glucose + Ubiquinone <=> D-Glucono-1,5-lactone + Ubiquinol (R06620, EC 1.1.5.2). Catalysed by quinoprotein glucose dehydrogenase: gdhA (CFBP1590__1360), gdhA (CFBP1590__2697).
- D-Glucose 6-phosphate <=> D-Fructose 6-phosphate (R00771, EC 5.3.1.9). Catalysed by glucose-6-phosphate isomerase: pgi.
- 1D-myo-Inositol 3-phosphate <=> myo-Inositol. 1D-myo-Inositol 3-phosphate + H2O <=> myo-Inositol + Orthophosphate (R01187, EC 3.1.3.25). Catalysed by myo-inositol-1(or 4)-monophosphatase: CFBP1590_0768, suhB (CFBP1590__4163).
- myo-Inositol <=> 2,4,6/3,5-Pentahydroxycyclohexanone. myo-Inositol + NAD+ <=> 2,4,6/3,5-Pentahydroxycyclohexanone + NADH + H+ (R01183, EC 1.1.1.18). Catalysed by myo-inositol 2-dehydrogenase / D-chiro-inositol 1-dehydrogenase: CFBP1590__2903, iolG (CFBP1590__3371).
- Starch <=> D-Glucose 1-phosphate. Starch + Orthophosphate <=> Amylose + D-Glucose 1-phosphate (R02111, EC 2.4.1.1). Catalysed by glycogen phosphorylase: glgP (CFBP1590__4955); 4-alpha-glucanotransferase: CFBP1590__3029.
- Starch <=> Maltose + Dextrin. Starch <=> Dextrin + Maltose (R02112, EC 3.2.1.1). Catalysed by maltose alpha-D-glucosyltransferase / alpha-amylase: CFBP1590__2624.
- Maltodextrin <=> Maltose. Maltodextrin + H2O <=> Maltose (R11262, EC 3.2.1.1). Catalysed by maltose alpha-D-glucosyltransferase / alpha-amylase: CFBP1590__2624.
- L-Homoserine <=> O-Succinyl-L-homoserine. Succinyl-CoA + L-Homoserine <=> CoA + O-Succinyl-L-homoserine (R01777, EC 2.3.1.46). Catalysed by homoserine O-acetyltransferase/O-succinyltransferase: CFBP1590__2906, metX (CFBP1590__4878).
- Succinate <=> Succinyl-CoA. ATP + Succinate + CoA <=> ADP + Orthophosphate + Succinyl-CoA (R00405, EC 6.2.1.5). Catalysed by succinyl-CoA synthetase alpha subunit: sucD (CFBP1590__2061); succinyl-CoA synthetase beta subunit: sucC (CFBP1590__2060).
- Succinate <=> Fumarate. Quinone + Succinate <=> Hydroquinone + Fumarate (R02164, EC 1.3.5.1). Catalysed by succinate dehydrogenase flavoprotein subunit: sdhA (CFBP1590__2055); succinate dehydrogenase iron-sulfur subunit: sdhB (CFBP1590__2056); succinate dehydrogenase cytochrome b subunit: CFBP1590__2053.
- Succinate <=> Succinyl-CoA. Succinyl-CoA + Acetate <=> Acetyl-CoA + Succinate (R10343, EC 2.8.3.18). Catalysed by succinyl-CoA:acetate CoA-transferase: cat1 (CFBP1590__5331).
- L-Threonine <=> Glycine. L-Threonine <=> Glycine + Acetaldehyde (R00751, EC 4.1.2.48). Catalysed by threonine aldolase: ltaE (CFBP1590_0524), ltaE (CFBP1590__1700).
- L-Threonine <=> 2-Oxobutanoate. L-Threonine <=> 2-Oxobutanoate + Ammonia (R00996, EC 4.3.1.19). Catalysed by threonine dehydratase: ilvA.
- Links Echinenone and 3'-Hydroxyechinenone. Echinenone + 2 Reduced ferredoxin + H+ + Oxygen <=> 3'-Hydroxyechinenone + 2 Oxidized ferredoxin + H2O (R07561, EC 1.14.15.24). Catalysed by beta-carotene 3-hydroxylase: crtZ.
- Links 3'-Hydroxyechinenone and Adonixanthin. 3'-Hydroxyechinenone + 2 Reduced ferredoxin + H+ + Oxygen <=> Adonixanthin + 2 Oxidized ferredoxin + H2O (R07569, EC 1.14.15.24). Catalysed by beta-carotene 3-hydroxylase: crtZ.
- Echinenone <=> 3-Hydroxyechinenone. Echinenone + 2 Reduced ferredoxin + H+ + Oxygen <=> 3-Hydroxyechinenone + 2 Oxidized ferredoxin + H2O (R07562, EC 1.14.15.24). Catalysed by beta-carotene 3-hydroxylase: crtZ.
- 3-Hydroxyechinenone <=> Adonixanthin. 3-Hydroxyechinenone + 2 Reduced ferredoxin + H+ + Oxygen <=> Adonixanthin + 2 Oxidized ferredoxin + H2O (R07570, EC 1.14.15.24). Catalysed by beta-carotene 3-hydroxylase: crtZ.
- Zeaxanthin <=> Zeaxanthin diglucoside. Zeaxanthin + 2 UDP-glucose <=> Zeaxanthin diglucoside + 2 UDP (R07574, EC 2.4.1.276). Catalysed by zeaxanthin glucosyltransferase: crtX (CFBP1590__2674).
- Penicillin <=> 6-Aminopenicillanate. Penicillin + H2O <=> Carboxylate + 6-Aminopenicillanate (R02170, EC 3.5.1.11). Catalysed by penicillin G amidase: CFBP1590_0362.
- Penicillin <=> Penicilloic acid. Penicillin + H2O <=> Penicilloic acid (R06363, EC 3.5.2.6). Catalysed by beta-lactamase class A: CFBP1590__3897.
- Fe-coproporphyrin III <=> Coproporphyrin III. Fe-coproporphyrin III + 2 H+ <=> Coproporphyrin III + Fe2+ (R11329, EC 4.99.1.9). Catalysed by protoporphyrin/coproporphyrin ferrochelatase: hemH.
- Aminofructose 6-phosphate <=> Iminoerythrose 4-phosphate. Aminofructose 6-phosphate + D-Ribose 5-phosphate <=> Iminoerythrose 4-phosphate + Sedoheptulose 7-phosphate (R06590, EC 2.2.1.1). Catalysed by transketolase: tktA, CFBP1590__2734, CFBP1590__2735, CFBP1590__4182, CFBP1590__4183.
- AMP <=> ADP. ATP + AMP <=> 2 ADP (R00127, EC 2.7.4.3). Catalysed by adenylate kinase: adk (CFBP1590__4072).
- IMP <=> 1-(5'-Phosphoribosyl)-5-formamido-4-imidazolecarboxamide. IMP + H2O <=> 1-(5'-Phosphoribosyl)-5-formamido-4-imidazolecarboxamide (R01127, EC 3.5.4.10). Catalysed by phosphoribosylaminoimidazolecarboxamide formyltransferase / IMP cyclohydrolase: purH (CFBP1590_0864).
- IMP <=> Xanthosine 5'-phosphate. IMP + NAD+ + H2O <=> Xanthosine 5'-phosphate + NADH + H+ (R01130, EC 1.1.1.205). Catalysed by IMP dehydrogenase: guaB (CFBP1590__4133).
- Xanthosine 5'-phosphate <=> Xanthine. Xanthosine 5'-phosphate + Diphosphate <=> Xanthine + 5-Phospho-alpha-D-ribose 1-diphosphate (R02142, EC 2.4.2.22, 2.4.2.8). Catalysed by hypoxanthine phosphoribosyltransferase: CFBP1590__4387; xanthine phosphoribosyltransferase: xpt (CFBP1590_0224).
- Xanthosine 5'-phosphate <=> Xanthosine. Xanthosine 5'-phosphate + H2O <=> Xanthosine + Orthophosphate (R02719, EC 3.1.3.5). Catalysed by 5'-nucleotidase: NT5C1A (CFBP1590__2125); 5'/3'-nucleotidase: surE1 (CFBP1590__2329), surE (CFBP1590__4017).
- Xanthosine <=> Xanthine. Xanthosine + Orthophosphate <=> Xanthine + alpha-D-Ribose 1-phosphate (R02297, EC 2.4.2.1). Catalysed by purine/pyrimidine-nucleoside phosphorylase: CFBP1590__1889.
- L-Asparagine <=> L-Aspartate. L-Asparagine + H2O <=> L-Aspartate + Ammonia (R00485, EC 3.5.1.1). Catalysed by L-asparaginase: CFBP1590__5369.
- Sulfate <=> Adenylyl sulfate. ATP + Sulfate <=> Diphosphate + Adenylyl sulfate (R00529, EC 2.7.7.4). Catalysed by bifunctional enzyme CysN/CysC: cysNC (CFBP1590__1145); sulfate adenylyltransferase subunit 2: cysD (CFBP1590__1144).
- L-Asparagine <=> L-Aspartate. ATP + L-Aspartate + L-Glutamine + H2O <=> AMP + Diphosphate + L-Asparagine + L-Glutamate (R00578, EC 6.3.5.4). Catalysed by asparagine synthase (glutamine-hydrolysing): CFBP1590__3850.
- N-Acetylornithine <=> L-Ornithine. N-Acetylornithine + H2O <=> Acetate + L-Ornithine (R00669, EC 3.5.1.16). Catalysed by acetylornithine deacetylase: argE (CFBP1590_0320), CFBP1590_0347.
- Ethanol <=> Acetaldehyde. Ethanol + NADP+ <=> Acetaldehyde + NADPH + H+ (R00746, EC 1.1.1.2). Catalysed by alcohol dehydrogenase (NADP+): adhC2 (CFBP1590__2040), yahK (CFBP1590__2558).
- Ethanol <=> Acetaldehyde. Ethanol + NAD+ <=> Acetaldehyde + NADH + H+ (R00754, EC 1.1.1.1). Catalysed by S-(hydroxymethyl)glutathione dehydrogenase / alcohol dehydrogenase: frmA (CFBP1590__4021).
- 5-Phosphoribosylamine <=> 5-Phospho-alpha-D-ribose 1-diphosphate. 5-Phosphoribosylamine + Diphosphate + L-Glutamate <=> L-Glutamine + 5-Phospho-alpha-D-ribose 1-diphosphate + H2O (R01072, EC 2.4.2.14). Catalysed by amidophosphoribosyltransferase: purF (CFBP1590__3791).
- L-Leucine <=> 4-Methyl-2-oxopentanoate. L-Leucine + H2O + NAD+ <=> 4-Methyl-2-oxopentanoate + Ammonia + NADH + H+ (R01088, EC 1.4.1.9). Catalysed by leucine dehydrogenase: ldh.
- L-Leucine <=> 4-Methyl-2-oxopentanoate. L-Leucine + 2-Oxoglutarate <=> 4-Methyl-2-oxopentanoate + L-Glutamate (R01090, EC 2.6.1.42). Catalysed by branched-chain amino acid aminotransferase: ilvE.
- Butanoyl-CoA <=> Crotonoyl-CoA. Butanoyl-CoA + FAD <=> FADH2 + Crotonoyl-CoA (R01175, EC 1.3.8.7). Catalysed by acyl-CoA dehydrogenase: Acad10 (CFBP1590__2608).
- alpha-D-Glucose <=> beta-D-Glucose (R01602, EC 5.1.3.3). Catalysed by aldose 1-epimerase: mro (CFBP1590__2466), CFBP1590__4558.
- beta-D-Glucose <=> beta-D-Glucose 6-phosphate. ATP + beta-D-Glucose <=> ADP + beta-D-Glucose 6-phosphate (R01600, EC 2.7.1.2). Catalysed by glucokinase: glk.
- Apo-[acyl-carrier protein] <=> Acyl-carrier protein. CoA + Apo-[acyl-carrier protein] <=> Adenosine 3',5'-bisphosphate + Acyl-carrier protein (R01625, EC 2.7.8.7). Catalysed by enterobactin synthetase component D / holo-[acyl-carrier protein] synthase: CFBP1590__1548.
- alpha-D-Glucose <=> alpha-D-Glucose 6-phosphate. ATP + alpha-D-Glucose <=> ADP + alpha-D-Glucose 6-phosphate (R01786, EC 2.7.1.2). Catalysed by glucokinase: glk.
- (S)-3-Hydroxybutanoyl-CoA <=> Acetoacetyl-CoA. (S)-3-Hydroxybutanoyl-CoA + NAD+ <=> Acetoacetyl-CoA + NADH + H+ (R01975, EC 1.1.1.35). Catalysed by 3-hydroxyacyl-CoA dehydrogenase / enoyl-CoA hydratase / 3-hydroxybutyryl-CoA epimerase / enoyl-CoA isomerase: fadB (CFBP1590__3394).
- N-Acetylornithine <=> N-Acetyl-L-glutamate 5-semialdehyde. N-Acetylornithine + 2-Oxoglutarate <=> N-Acetyl-L-glutamate 5-semialdehyde + L-Glutamate (R02283, EC 2.6.1.11). Catalysed by acetylornithine/N-succinyldiaminopimelate aminotransferase: argD2 (CFBP1590__2452).
- Prunasin <=> Mandelonitrile. Prunasin + H2O <=> Mandelonitrile + D-Glucose (R02558, EC 3.2.1.21). Catalysed by beta-glucosidase: bglX, CFBP1590__1731, CFBP1590__2370, CFBP1590__3220.
- (R,R)-Butane-2,3-diol <=> (R)-Acetoin. (R,R)-Butane-2,3-diol + NAD+ <=> (R)-Acetoin + NADH + H+ (R02946, EC 1.1.1.4). Catalysed by meso-butanediol dehydrogenase / (S,S)-butanediol dehydrogenase / diacetyl reductase: CFBP1590__2729.
- Prunasin <=> Amygdalin. Prunasin + D-Glucose <=> Amygdalin + H2O (R02985, EC 3.2.1.21). Catalysed by beta-glucosidase: bglX, CFBP1590__1731, CFBP1590__2370, CFBP1590__3220.
- (S)-3-Hydroxybutanoyl-CoA <=> Crotonoyl-CoA. (S)-3-Hydroxybutanoyl-CoA <=> Crotonoyl-CoA + H2O (R03026, EC 4.2.1.17). Catalysed by enoyl-CoA hydratase: fadB1 (CFBP1590__2441); 3-hydroxyacyl-CoA dehydrogenase / enoyl-CoA hydratase / 3-hydroxybutyryl-CoA epimerase / enoyl-CoA isomerase: fadB.
- (S)-2-Methylbutanoyl-CoA <=> 2-Methylbut-2-enoyl-CoA. (S)-2-Methylbutanoyl-CoA + Acceptor <=> 2-Methylbut-2-enoyl-CoA + Reduced acceptor (R03172, EC 1.3.8.7). Catalysed by acyl-CoA dehydrogenase: Acad10.
- (S,S)-Butane-2,3-diol <=> (S)-Acetoin. (S,S)-Butane-2,3-diol + NAD+ <=> (S)-Acetoin + NADH + H+ (R03707, EC 1.1.1.76). Catalysed by meso-butanediol dehydrogenase / (S,S)-butanediol dehydrogenase / diacetyl reductase: CFBP1590__2729; meso-butanediol dehydrogenase / (S,S)-butanediol dehydrogenase / diacetyl reductase: CFBP1590__4550.
- 5-Phosphoribosylamine <=> 5'-Phosphoribosylglycinamide. ATP + 5-Phosphoribosylamine + Glycine <=> ADP + Orthophosphate + 5'-Phosphoribosylglycinamide (R04144, EC 6.3.4.13). Catalysed by phosphoribosylamine---glycine ligase: purD (CFBP1590_0863).
- 5'-Phosphoribosylglycinamide <=> 5'-Phosphoribosyl-N-formylglycinamide. 10-Formyltetrahydrofolate + 5'-Phosphoribosylglycinamide <=> Tetrahydrofolate + 5'-Phosphoribosyl-N-formylglycinamide (R04325, EC 2.1.2.2). Catalysed by phosphoribosylglycinamide formyltransferase 1: purN (CFBP1590__1574).
- 5'-Phosphoribosyl-N-formylglycinamide <=> 2-(Formamido)-N1-(5'-phosphoribosyl)acetamidine. ATP + 5'-Phosphoribosyl-N-formylglycinamide + L-Glutamine + H2O <=> ADP + Orthophosphate + 2-(Formamido)-N1-(5'-phosphoribosyl)acetamidine + L-Glutamate (R04463, EC 6.3.5.3). Catalysed by phosphoribosylformylglycinamidine synthase: purL (CFBP1590__4124).
- 2-(Formamido)-N1-(5'-phosphoribosyl)acetamidine <=> Aminoimidazole ribotide. ATP + 2-(Formamido)-N1-(5'-phosphoribosyl)acetamidine <=> ADP + Orthophosphate + Aminoimidazole ribotide (R04208, EC 6.3.3.1). Catalysed by phosphoribosylformylglycinamidine cyclo-ligase: purM (CFBP1590__1575).
- Aminoimidazole ribotide <=> 5-Carboxyamino-1-(5-phospho-D-ribosyl)imidazole. ATP + Aminoimidazole ribotide + HCO3- <=> ADP + Orthophosphate + 5-Carboxyamino-1-(5-phospho-D-ribosyl)imidazole (R07404, EC 6.3.4.18). Catalysed by 5-(carboxyamino)imidazole ribonucleotide synthase: purK (CFBP1590__5363).
- 5-Carboxyamino-1-(5-phospho-D-ribosyl)imidazole <=> 1-(5-Phospho-D-ribosyl)-5-amino-4-imidazolecarboxylate (R07405, EC 5.4.99.18). Catalysed by 5-(carboxyamino)imidazole ribonucleotide mutase: purE (CFBP1590__5364).
- 1-(5-Phospho-D-ribosyl)-5-amino-4-imidazolecarboxylate <=> 1-(5'-Phosphoribosyl)-5-amino-4-(N-succinocarboxamide)-imidazole. ATP + 1-(5-Phospho-D-ribosyl)-5-amino-4-imidazolecarboxylate + L-Aspartate <=> ADP + Orthophosphate + 1-(5'-Phosphoribosyl)-5-amino-4-(N-succinocarboxamide)-imidazole (R04591, EC 6.3.2.6). Catalysed by phosphoribosylaminoimidazole-succinocarboxamide synthase: purC (CFBP1590__3950).
- 1-(5'-Phosphoribosyl)-5-amino-4-(N-succinocarboxamide)-imidazole <=> 1-(5'-Phosphoribosyl)-5-amino-4-imidazolecarboxamide. 1-(5'-Phosphoribosyl)-5-amino-4-(N-succinocarboxamide)-imidazole <=> Fumarate + 1-(5'-Phosphoribosyl)-5-amino-4-imidazolecarboxamide (R04559, EC 4.3.2.2). Catalysed by adenylosuccinate lyase: purB (CFBP1590__3287).
- 1-(5'-Phosphoribosyl)-5-amino-4-imidazolecarboxamide <=> 1-(5'-Phosphoribosyl)-5-formamido-4-imidazolecarboxamide. 10-Formyltetrahydrofolate + 1-(5'-Phosphoribosyl)-5-amino-4-imidazolecarboxamide <=> Tetrahydrofolate + 1-(5'-Phosphoribosyl)-5-formamido-4-imidazolecarboxamide (R04560, EC 2.1.2.3). Catalysed by phosphoribosylaminoimidazolecarboxamide formyltransferase / IMP cyclohydrolase: purH.
- 5'-Phosphoribosylglycinamide <=> 5'-Phosphoribosyl-N-formylglycinamide. Formate + ATP + 5'-Phosphoribosylglycinamide <=> ADP + Orthophosphate + 5'-Phosphoribosyl-N-formylglycinamide (R06974, EC 6.3.1.21). Catalysed by phosphoribosylglycinamide formyltransferase 2: purT (CFBP1590__4116).
- (2S,3S)-3-Hydroxy-2-methylbutanoyl-CoA <=> 2-Methylacetoacetyl-CoA. (2S,3S)-3-Hydroxy-2-methylbutanoyl-CoA + NAD+ <=> 2-Methylacetoacetyl-CoA + NADH + H+ (R04203, EC 1.1.1.35). Catalysed by 3-hydroxyacyl-CoA dehydrogenase / enoyl-CoA hydratase / 3-hydroxybutyryl-CoA epimerase / enoyl-CoA isomerase: fadB.
- (2S,3S)-3-Hydroxy-2-methylbutanoyl-CoA <=> 2-Methylbut-2-enoyl-CoA. (2S,3S)-3-Hydroxy-2-methylbutanoyl-CoA <=> 2-Methylbut-2-enoyl-CoA + H2O (R04204, EC 4.2.1.17). Catalysed by enoyl-CoA hydratase: fadB1; 3-hydroxyacyl-CoA dehydrogenase / enoyl-CoA hydratase / 3-hydroxybutyryl-CoA epimerase / enoyl-CoA isomerase: fadB.
- 2-Octaprenyl-6-methoxy-1,4-benzoquinone <=> 2-Octaprenyl-3-methyl-6-methoxy-1,4-benzoquinone. 2-Octaprenyl-6-methoxy-1,4-benzoquinone + S-Adenosyl-L-methionine <=> 2-Octaprenyl-3-methyl-6-methoxy-1,4-benzoquinone + S-Adenosyl-L-homocysteine (R04990). Catalysed by demethylmenaquinone methyltransferase / 2-methoxy-6-polyprenyl-1,4-benzoquinol methylase: ubiE.
- 2-Octaprenyl-3-methyl-5-hydroxy-6-methoxy-1,4-benzoquinone <=> Ubiquinone-8. 2-Octaprenyl-3-methyl-5-hydroxy-6-methoxy-1,4-benzoquinone + S-Adenosyl-L-methionine <=> Ubiquinone-8 + S-Adenosyl-L-homocysteine (R05614, EC 2.1.1.64). Catalysed by 2-polyprenyl-6-hydroxyphenyl methylase / 3-demethylubiquinone-9 3-methyltransferase: ubiG.
- meso-2,3-Butanediol <=> (R)-Acetoin. meso-2,3-Butanediol + NAD+ <=> (R)-Acetoin + NADH + H+ (R10505, EC 1.1.1.-). Catalysed by meso-butanediol dehydrogenase / (S,S)-butanediol dehydrogenase / diacetyl reductase: CFBP1590__2729; meso-butanediol dehydrogenase / (S,S)-butanediol dehydrogenase / diacetyl reductase: CFBP1590__4550.
- Very-long-chain acyl-CoA <=> Very-long-chain alpha-carboxyacyl-CoA. ATP + Very-long-chain acyl-CoA + HCO3- <=> ADP + Orthophosphate + Very-long-chain alpha-carboxyacyl-CoA (R13256, EC 6.4.1.-). Catalysed by acetyl-CoA/propionyl-CoA/long-chain acyl-CoA carboxylase, biotin carboxylase, biotin carboxyl carrier protein: bccA.
- Tabtoxinine-beta-lactam <=> N1-Acetyl-tabtoxinine-beta-lactam. Acetyl-CoA + Tabtoxinine-beta-lactam <=> CoA + N1-Acetyl-tabtoxinine-beta-lactam (R10893, EC 2.3.1.-). Catalysed by acetyltransferase: ttr (CFBP1590__4712).
- UDP-glucose <=> D-Glucose 1-phosphate. UTP + D-Glucose 1-phosphate <=> Diphosphate + UDP-glucose (R00289, EC 2.7.7.9). Catalysed by UTP--glucose-1-phosphate uridylyltransferase: galU (CFBP1590__3015).
- D-Fructose <=> D-Fructose 6-phosphate. ATP + D-Fructose <=> ADP + D-Fructose 6-phosphate (R00760, EC 2.7.1.4). Catalysed by fructokinase: CFBP1590__2561.
- Prephytoene diphosphate <=> all-trans-Phytoene + Diphosphate (R07270, EC 2.5.1.32). Catalysed by 15-cis-phytoene synthase: crtB.
- Enzyme N6-(dihydrolipoyl)lysine + NAD+ <=> Enzyme N6-(lipoyl)lysine + NADH + H+ (R07618, EC 1.8.1.4). Catalysed by dihydrolipoyl dehydrogenase: lpdG.

[Other genes on the map]
- glpE (CFBP1590_0656): Thiosulfate sulfurtransferase GlpE [K02439; EC 2.8.1.1]
- plsX (CFBP1590__3814): Phosphate acyltransferase [K03621; EC 2.3.1.274]
- CFBP1590__2854: lysine N6-hydroxylase/L-ornithine N5-oxygenase [K10531; EC 1.14.13.195, 1.14.13.196]

[Modules complete in this genome]
- Valine/isoleucine biosynthesis, pyruvate => valine / 2-oxobutanoate => isoleucine (M00019)
- Cysteine biosynthesis, serine => cysteine (M00021)
- Shikimate pathway, phosphoenolpyruvate + erythrose-4P => chorismate (M00022)
- Tryptophan biosynthesis, chorismate => tryptophan (M00023)
- Phenylalanine biosynthesis, chorismate => phenylpyruvate => phenylalanine (M00024)
- Riboflavin biosynthesis, plants and bacteria, GTP => riboflavin/FMN/FAD (M00125)
- C10-C20 isoprenoid biosynthesis, bacteria (M00364)
- Histidine biosynthesis, PRPP => histidine (M00026)
- Tyrosine biosynthesis, chorismate => arogenate => tyrosine (M00040)
- Ubiquinone biosynthesis, prokaryotes, chorismate (+ polyprenyl-PP) => ubiquinol (M00117)
- Pantothenate biosynthesis, valine/L-aspartate => pantothenate (M00119)
- Threonine biosynthesis, aspartate => homoserine => threonine (M00018)
- Heme biosynthesis, plants and bacteria, glutamate => heme (M00121)
- C5 isoprenoid biosynthesis, non-mevalonate pathway (M00096)
- Lycopene biosynthesis, geranylgeranyl-PP => lycopene (M00097)
- Leucine biosynthesis, 2-oxoisovalerate => 2-oxoisocaproate (M00432)
- Siroheme biosynthesis, glutamyl-tRNA => siroheme (M00846)
- dTDP-L-Rha biosynthesis, Glc-1P => dTDP-L-Rha (M00793)
- Achromobactin biosynthesis, serine + citrate => achromobactin (M01058)
- Zeaxanthin biosynthesis, lycopene => beta-carotene => zeaxanthin (M01045)
